SRR9220388.asm1 (Gibbons-Lab/2021_microbiome_course_data): Pentose phosphate pathway
Organism: an organism or community that the file does not name
15 reactions and 34 genes.
The model file names no subsystems; reactions are grouped by the subsystem or pathway that their identifiers have in BiGG, VMH, KEGG or MetaCyc, so a group may be only a fragment of its pathway.

reaction | equation | compartment | EC | gene rule | PMID
G6PDH2r: Glucose 6-phosphate dehydrogenase | D-Glucose 6-phosphate + NADP+ <-> 6-phospho-D-glucono-1,5-lactone + H+ + NADPH | cytosol | 1.1.1.363, 1.1.1.49 | k141_2810_47 | -
PGL: 6-phosphogluconolactonase | 6-phospho-D-glucono-1,5-lactone + H2O -> 6-Phospho-D-gluconate + H+ | cytosol | 3.1.1.31 | k141_2212_215 or k141_2699_2 or k141_2810_47 | -
EDD: 6-phosphogluconate dehydratase | 6-Phospho-D-gluconate -> 2-Dehydro-3-deoxy-D-gluconate 6-phosphate + H2O | cytosol | 4.2.1.12 | k141_1797_7 or k141_2287_67 or k141_2810_48 | -
EDA: 2-dehydro-3-deoxy-phosphogluconate aldolase | 2-Dehydro-3-deoxy-D-gluconate 6-phosphate -> Glyceraldehyde 3-phosphate + Pyruvate | cytosol | 4.1.2.14, 4.1.2.55 | k141_1690_36 or k141_2810_49 | -
TALA: Transaldolase | Glyceraldehyde 3-phosphate + Sedoheptulose 7-phosphate <-> D-Erythrose 4-phosphate + D-Fructose 6-phosphate | cytosol | 2.2.1.2 | k141_1079_3 or k141_2013_16 or k141_523_128 or k141_786_183 | -
FBA3: Sedoheptulose 1,7-bisphosphate D-glyceraldehyde-3-phosphate-lyase | Sedoheptulose 1,7-bisphosphate <-> Dihydroxyacetone phosphate + D-Erythrose 4-phosphate | cytosol | 4.1.2.13 | k141_1788_3 or k141_2203_86 or k141_2403_18 or k141_2810_128 or k141_2889_171 | -
TKT2: Transketolase | D-Erythrose 4-phosphate + D-Xylulose 5-phosphate <-> D-Fructose 6-phosphate + Glyceraldehyde 3-phosphate | cytosol | 2.2.1.1 | k141_2203_96 or k141_3158_2 or k141_786_184 or k141_89_3 or (k141_3158_2 and k141_89_3) | -
TKT1: Transketolase | Alpha-D-Ribose 5-phosphate + D-Xylulose 5-phosphate <-> Glyceraldehyde 3-phosphate + Sedoheptulose 7-phosphate | cytosol | 2.2.1.1 | k141_2203_96 or k141_3158_2 or k141_786_184 or k141_89_3 or (k141_3158_2 and k141_89_3) | -
PFK_3: Phosphofructokinase (s7p) | ATP + Sedoheptulose 7-phosphate -> ADP + H+ + Sedoheptulose 1,7-bisphosphate | cytosol | 2.7.1.11 | k141_2177_68 | -
SBP: Sedoheptulose-bisphosphatase | H2O + Sedoheptulose 1,7-bisphosphate -> Phosphate + Sedoheptulose 7-phosphate | cytosol | 3.1.3.11, 3.1.3.37 | k141_2177_77 or k141_991_2 | -
GND: Phosphogluconate dehydrogenase | 6-Phospho-D-gluconate + NADP+ -> CO2 + NADPH + D-Ribulose 5-phosphate | cytosol | 1.1.1.351, 1.1.1.44 | k141_2889_157 or k141_3074_37 or k141_374_2 or k141_456_129 | -
RPE: Ribulose 5-phosphate 3-epimerase | D-Ribulose 5-phosphate <-> D-Xylulose 5-phosphate | cytosol | 5.1.3.1 | k141_1012_104 or k141_2580_2 | -
RPI: Ribose-5-phosphate isomerase | Alpha-D-Ribose 5-phosphate <-> D-Ribulose 5-phosphate | cytosol | 5.3.1.6 | k141_2203_76 or k141_2234_53 | -
G6PI: Glucose 6 phosphate isomerase | D-Glucose 6-phosphate <-> Beta D glucose 6 phosphate | cytosol | 5.1.3.15, 5.3.1.9 | k141_1362_2 or k141_2234_115 | -
G6PBDH: Beta-D-Glucose-6-phosphate NADP+ 1-oxoreductase | Beta D glucose 6 phosphate + NADP+ -> 6-phospho-D-glucono-1,5-lactone + H+ + NADPH | cytosol | 1.1.1.363, 1.1.1.49 | k141_2810_47 | -

Genes: k141_1690_36, k141_2810_49, k141_1797_7, k141_2287_67, k141_2810_48, k141_1788_3, k141_2203_86, k141_2403_18, k141_2810_128, k141_2889_171, k141_2810_47, k141_1362_2, k141_2234_115, k141_2889_157, k141_3074_37, k141_374_2, k141_456_129, k141_2177_68, k141_2212_215, k141_2699_2, k141_1012_104, k141_2580_2, k141_2203_76, k141_2234_53, k141_2177_77, k141_991_2, k141_1079_3, k141_2013_16, k141_523_128, k141_786_183, k141_2203_96, k141_3158_2, k141_786_184, k141_89_3